Arginine and proline metabolism in Escherichia albertii TW07627
Subsystem of AGORA2 Escherichia albertii TW07627, a genome-scale metabolic model of Escherichia albertii TW07627, version 2.01. It holds 34 reactions and 36 genes.

1. 1-Pyrroline-4-hydroxy-2-carboxylate aminohydrolase (decyclizing) (1P4H2CBXLAH), EC 3.5.4.22
   1-Pyrroline-4-hydroxy-2-carboxylate + Water + proton <-> 2,5-Dioxopentanoate + Ammonium  (cytosol)
   Genes: g.1841.peg.2447

2. 5-deoxyadenosine nuclosidase (5DOAN)
   5-Deoxyadenosine + Water -> 5-deoxyribose + Adenine  (cytosol)

3. Trans-aconitate methyltransferase (ACONMT), EC 2.1.1.144
   trans-Aconitate + S-Adenosyl-L-methionine -> E-3-carboxy-2-pentenedioate 6-methyl ester + S-Adenosyl-L-homocysteine  (cytosol)
   Genes: g.1841.peg.1115

4. acetylornithine transaminase (ACOTA), EC 2.6.1.11
   N(2)-acetyl-L-ornithine + 2-Oxoglutarate <-> 2-acetamido-5-oxopentanoate + L-glutamate  (cytosol)
   Genes: 502347.3.4745_7.peg

5. glutamate 5-kinase (GLU5K), EC 2.7.2.11
   ATP + L-glutamate -> ADP + L-Glutamate 5-phosphate  (cytosol)
   Genes: 502347.3.3026.peg

6. Glutamate-5-semialdehyde dehydrogenase, reversible (G5SDr), EC 1.2.1.41
   L-Glutamate 5-phosphate + proton + Nicotinamide adenine dinucleotide phosphate - reduced <-> L-Glutamate 5-semialdehyde + Nicotinamide adenine dinucleotide phosphate + hydrogenphosphate  (cytosol)
   Genes: 502347.3.3027.peg

7. ornithine transacetylase (ORNTAC), EC 2.3.1.35
   N(2)-acetyl-L-ornithine + L-glutamate <-> N-acetyl-L-glutamate(2-) + Ornithine  (cytosol)
   Genes: 502347.3.4744_17.peg

8. putative succinylornthine synthesis (hypothetical reaction) (HYPSUCORNS)
   Ornithine + Succinate -> Water + N2-Succinyl-L-ornithine  (cytosol)

9. Succinylornithine transaminase (SOTA), EC 2.6.1.81
   2-Oxoglutarate + N2-Succinyl-L-ornithine -> L-glutamate + N2-Succinyl-L-glutamate 5-semialdehyde  (cytosol)
   Genes: g.1841.peg.1315 or g.1841.peg.1483

10. Succinylglutamic semialdehyde dehydrogenase (SGSAD), EC 1.2.1.71
   Water + Nicotinamide adenine dinucleotide + N2-Succinyl-L-glutamate 5-semialdehyde -> 2 proton + Nicotinamide adenine dinucleotide - reduced + N2-Succinyl-L-glutamate  (cytosol)
   Genes: g.1841.peg.1061

11. Succinylglutamate desuccinylase (SGDS), EC 3.5.1.96
   Water + N2-Succinyl-L-glutamate -> L-glutamate + Succinate  (cytosol)
   Genes: ((g.1841.peg.1424 or g.1841.peg.1412)) or ((g.1841.peg.1412 or g.1841.peg.1424))

12. Adenosylmethionine Decarboxylase (ADMDCr), EC 4.1.1.50
   S-Adenosyl-L-methionine + proton <-> S-Adenosylmethioninamine + Carbon dioxide  (cytosol)
   Genes: g.1841.peg.2451

13. allophanate hydrolase (ALPHNH), EC 3.5.1.54
   Allophanate + Water + 3 proton -> 2 Carbon dioxide + 2 Ammonium  (cytosol)
   Genes: (g.1841.peg.1573) and (g.1841.peg.1818)

14. arginine decarboxylase (ARGDC), EC 4.1.1.19
   L-arginine + proton -> agmatinium(2+) + Carbon dioxide  (cytosol)
   Genes: ((g.1841.peg.1739)) or ((g.1841.peg.4583))

15. agmatinase (AGMT), EC 3.5.3.11
   agmatinium(2+) + Water -> Putrescine + Urea  (cytosol)
   Genes: g.1841.peg.4776

16. Putrescine Transaminase (PTRCTA), EC 2.6.1.29
   2-Oxoglutarate + Putrescine -> 4-Aminobutanal + L-glutamate  (cytosol)
   Genes: g.1841.peg.4359

17. Arginine succinyltransferase (AST), EC 2.3.1.109
   L-arginine + Succinyl-CoA -> Coenzyme A + proton + N2-Succinyl-L-arginine  (cytosol)
   Genes: g.1841.peg.1152

18. Succinylarginine dihydrolase (SADH), EC 2.6.1.69
   2 Water + 2 proton + N2-Succinyl-L-arginine -> Carbon dioxide + 2 Ammonium + N2-Succinyl-L-ornithine  (cytosol)
   Genes: g.1841.peg.1243

19. Carbamate kinase (CBMK)
   ATP + Carbon dioxide + Ammonium -> ADP + Carbamoyl phosphate + 2 proton  (cytosol)
   Genes: g.1841.peg.2636

20. N-acetylornithine carbamoyltransferase (ACOCT), EC 2.1.3.9
   N(2)-acetyl-L-ornithine + Carbamoyl phosphate -> N-Acetyl-L-citrulline + hydrogenphosphate  (cytosol)
   Genes: 502347.3.peg.3864

21. L-Erythro-4-Hydroxyglutamate:2-Oxoglutarate Aminotransferase (EHGLAT), EC 2.6.1.1
   2-Oxoglutarate + erythro-4-hydroxy-L-glutamate(1-) -> 4-hydroxy-2-oxoglutarate(2-) + L-glutamate  (cytosol)
   Genes: g.1841.peg.3295 or g.1841.peg.2771 or g.1841.peg.541 or g.1841.peg.1661

22. 2-dehydro-3-deoxy-phosphogluconate aldolase (DDPGA), EC 4.1.2.14
   4-hydroxy-2-oxoglutarate(2-) <-> glyoxylate + Pyruvate  (cytosol)
   Genes: ((g.1841.peg.2707) and (g.1841.peg.2707)) or ((g.1841.peg.2707))

23. gamma-glutamyl-gamma aminobutyric acid dehydrogenase (GGGABADr), EC 1.2.1.-
   gamma-glutamyl-gamma-butyraldehyde + Water + Nicotinamide adenine dinucleotide phosphate <-> gamma-glutamyl-gamma aminobutyric acid + 2 proton + Nicotinamide adenine dinucleotide phosphate - reduced  (cytosol)
   Genes: ((g.1841.peg.1944)) or ((g.1841.peg.3750 or g.1841.peg.503))

24. Gamma-glutamyl-gamma aminobutyric acid dehydrogenase, NAD (GGGABARr), EC 1.2.1.-
   gamma-glutamyl-gamma-butyraldehyde + Water + Nicotinamide adenine dinucleotide <-> gamma-glutamyl-gamma aminobutyric acid + 2 proton + Nicotinamide adenine dinucleotide - reduced  (cytosol)
   Genes: ((g.1841.peg.1944)) or ((g.1841.peg.503 or g.1841.peg.3750))

25. methylthioadenosine nucleosidase (MTAN), EC 3.2.2.16
   5-Methylthioadenosine + Water -> 5-Methylthio-D-ribose + Adenine  (cytosol)
   Genes: (g.1841.peg.2735) and (g.1841.peg.2735)

26. L-ProlineNADP+ 5-oxidoreductase (P5CRyr), EC 1.5.1.2
   Nicotinamide adenine dinucleotide phosphate + L-proline <-> 1-Pyrroline-5-carboxylate + 2 proton + Nicotinamide adenine dinucleotide phosphate - reduced  (cytosol)
   Genes: 502347.3.peg.2965

27. L-ProlineNAD+ 5-Oxidoreductase (PRO1x), EC 1.5.1.2, 1.5.99.8
   Nicotinamide adenine dinucleotide + L-proline -> 1-Pyrroline-5-carboxylate + 2 proton + Nicotinamide adenine dinucleotide - reduced  (cytosol)
   Genes: g.1841.peg.2042

28. Proline Dehydrogenase (PROD2), EC 1.5.-.-, 1.5.99.8
   Flavin adenine dinucleotide oxidized + L-proline -> 1-Pyrroline-5-carboxylate + Flavin adenine dinucleotide reduced + proton  (cytosol)
   Genes: g.1841.peg.1856

29. Proline dehydrogenase (trans-4-Hydroxy-L-proline) (PROD3), EC 1.5.99.8
   trans-4-hydroxy-L-proline + Flavin adenine dinucleotide oxidized <-> L-1-Pyrroline-3-hydroxy-5-carboxylate + Flavin adenine dinucleotide reduced + proton  (cytosol)
   Genes: g.1841.peg.1856

30. N-succinyl-L-citrulline desuccinylase (spontaneous) (SUCCITRDSs)
   Water + N-succinyl-L-citrulline -> L-citrulline + proton + Succinate  (cytosol)

31. Glutathionylspermidine amidase (GSPMDA), EC 3.5.1.78
   Glutathionylspermidine + Water -> Reduced glutathione + Spermidine  (cytosol)
   Genes: g.1841.peg.4760

32. Glutathionylspermidine synthetase (GSPMDS), EC 6.3.1.8
   ATP + Reduced glutathione + Spermidine -> ADP + Glutathionylspermidine + proton + hydrogenphosphate  (cytosol)
   Genes: g.1841.peg.4760

33. Spermidine acetyltransferase (SPMDAT1), EC 2.3.1.57
   Acetyl-CoA + Spermidine -> N(1)-acetylspermidinium(2+) + Coenzyme A + proton  (cytosol)
   Genes: g.1841.peg.1241

34. Spermidine acetyltransferase (N8) (SPMDAT2), EC 2.3.1.57, 2.6.1.29
   Acetyl-CoA + Spermidine -> Coenzyme A + proton + N(8)-acetylspermidinium(2+)  (cytosol)
   Genes: g.1841.peg.1241